SRR9206479.asm1 (Gibbons-Lab/2021_microbiome_course_data): Citric Acid Cycle
Organism: an organism or community that the file does not name
12 reactions and 12 genes.
The model file names no subsystems; reactions are grouped by the subsystem or pathway that their identifiers have in BiGG, VMH, KEGG or MetaCyc, so a group may be only a fragment of its pathway.

1. Aconitate hydratase (ACONT), EC 4.2.1.3
   Citrate ⇌ Isocitrate  (cytosol)
   Genes: k141_39_26 or (k141_39_25 and k141_39_26)

2. Aconitase (half-reaction B, Isocitrate hydro-lyase) (ACONTb), EC 4.2.1.3
   Cis-Aconitate + H2O ⇌ Isocitrate  (cytosol)
   Genes: k141_39_26

3. Isocitrate dehydrogenase (NADP) (ICDHyr), EC 1.1.1.42
   Isocitrate + NADP+ ⇌ 2-Oxoglutarate + CO2 + NADPH  (cytosol)
   Genes: k141_39_28

4. 2-Oxogluterate dehydrogenase (AKGDH), EC 1.2.1.52, 1.2.4.2, 1.8.1.4, 2.3.1.61
   2-Oxoglutarate + CoA + NAD+ → CO2 + NADH + Succinyl-CoA  (cytosol)
   Genes: k141_31_172 or k141_32_46 or (k141_31_172 and k141_32_46)

5. MNXR84838 (KGD2)
   2-Oxoglutarate + CoA + 2 Oxidized ferredoxin → CO2 + 2 Reduced ferredoxin + H+ + Succinyl-CoA  (cytosol)
   Genes: k141_41_261 and k141_41_262

6. Aconitase (half-reaction A, Citrate hydro-lyase) (ACONTa), EC 4.2.1.3
   Citrate ⇌ Cis-Aconitate + H2O  (cytosol)
   Genes: k141_39_26

7. FRD, EC 1.3.5.1
   FADH2 + Fumarate → FAD + Succinate  (cytosol)
   Genes: k141_45_375

8. Fumarate reductase (FRD2)
   Fumarate + Menaquinol 8 → Menaquinone 8 + Succinate  (cytosol)
   Genes: k141_3_71 or k141_45_375 or (k141_3_71 and k141_45_375)

9. Fumarate reductase (FRD3), EC 1.3.99.1
   2-Demethylmenaquinol 8 + Fumarate → 2-Demethylmenaquinone 8 + Succinate  (cytosol)
   Genes: k141_3_71 or k141_45_375 or (k141_3_71 and k141_45_375)

10. Fumarase (FUM), EC 4.2.1.2
   Fumarate + H2O ⇌ L-Malate  (cytosol)
   Genes: k141_31_176 or k141_45_294

11. Malate dehydrogenase (MDH), EC 1.1.1.299, 1.1.1.37
   L-Malate + NAD+ ⇌ H+ + NADH + Oxaloacetate  (cytosol)
   Genes: k141_45_402

12. Succinate dehydrogenase (SUCD1), EC 1.3.5.1
   FADH2 + Fumarate → FAD + Succinate  (cytosol)
   Genes: k141_3_71 or k141_45_375

Genes: k141_39_26, k141_39_25, k141_31_172, k141_32_46, k141_45_375, k141_3_71, k141_31_176, k141_45_294, k141_39_28, k141_41_261, k141_41_262, k141_45_402